# Cardiolipin Biosynthesis CL(22:5(7Z,10Z,13Z,16Z,19Z)/18:1(9Z)/20:5(5Z,8Z,11Z,14Z,17Z)/14:0) (SMP0322786)

Organism: Mus musculus
Category: Metabolite Pathway / Metabolic

## Reactions among these elements
1. Dihydroxyacetone phosphate + NADH => Glycerol 3-phosphate + NAD; catalyst: Glycerol-3-phosphate dehydrogenase [NAD(+)], cytoplasmic (Gpd1)
2. Clupanodonoyl-CoA + Glycerol 3-phosphate => Coenzyme A + LysoPA(22:5(7Z,10Z,13Z,16Z,19Z)/0:0); catalyst: Glycerol-3-phosphate acyltransferase (Gpam)
3. LysoPA(22:5(7Z,10Z,13Z,16Z,19Z)/0:0) + Oleoyl-CoA => PA(22:5(7Z,10Z,13Z,16Z,19Z)/18:1(9Z)) + Coenzyme A; catalyst: 1-Acyl-sn-glycerol-3-phosphate acyltransferase epsilon (Agpat5)
4. Cytidine triphosphate + PA(22:5(7Z,10Z,13Z,16Z,19Z)/18:1(9Z)) => Pyrophosphate + CDP-DG(22:5(7Z,10Z,13Z,16Z,19Z)/18:1(9Z)); catalyst: Phosphatidate cytidylyltransferase 2 (Cds2)
5. CDP-DG(22:5(7Z,10Z,13Z,16Z,19Z)/18:1(9Z)) + Glycerol 3-phosphate => PGP(22:5(7Z,10Z,13Z,16Z,19Z)/18:1(9Z)) + Cytidine monophosphate; catalyst: CDP-diacylglycerol--glycerol-3-phosphate 3-phosphatidyltransferase, mitochondrial (Pgs1)

## Proteins
Glycerol-3-phosphate dehydrogenase [NAD(+)], cytoplasmic (Gpd1, P13707); Glycerol-3-phosphate dehydrogenase [NAD(+)], cytoplasmic (Gpd1, Q5DTS5); 1-Acyl-sn-glycerol-3-phosphate acyltransferase epsilon (Agpat5, Q9D1E8); 1-acyl-sn-glycerol-3-phosphate acyltransferase epsilon (Agpat5, Q8CGN6); Phosphatidate cytidylyltransferase 2 (Cds2, Q99L43); Phosphatidate cytidylyltransferase 2 (Cds2, Q6NSU1); CDP-diacylglycerol--glycerol-3-phosphate 3-phosphatidyltransferase, mitochondrial (Pgs1, Q8BHF7); CDP-diacylglycerol--glycerol-3-phosphate 3-phosphatidyltransferase, mitochondrial (Pgs1, Q8R4R7); Phosphatidylglycerophosphatase and protein-tyrosine phosphatase 1 (Ptpmt1, Q66GT5); Phosphatidylglycerophosphatase and protein-tyrosine phosphatase 1 (Ptpmt1, Q9D622); Glycerol-3-phosphate acyltransferase; Cardiolipin synthase

## Genes in the diagram
Gpam, Crls1

## Metabolites
CDP-DG(22:5(7Z,10Z,13Z,16Z,19Z)/18:1(9Z)); Clupanodonoyl-CoA; Coenzyme A; Cytidine monophosphate; Cytidine triphosphate; Dihydroxyacetone phosphate; Glycerol 3-phosphate; Hydrogen Ion; LysoPA(22:5(7Z,10Z,13Z,16Z,19Z)/0:0); NAD; NADH; Oleoyl-CoA; PA(22:5(7Z,10Z,13Z,16Z,19Z)/18:1(9Z)); PG(16:0/16:0); PGP(22:5(7Z,10Z,13Z,16Z,19Z)/18:1(9Z)); Phosphate; Pyrophosphate; Water

## Description
Cardiolipin (CL) is an important component of the inner mitochondrial membrane where it constitutes about 20% of the total lipid composition. It is essential for the optimal function of numerous enzymes that are involved in mitochondrial energy metabolism (Wikipedia). Cardiolipin biosynthesis occurs mainly in the mitochondria, but there also exists an alternative synthesis route for CDP-diacylglycerol that takes place in the endoplasmic reticulum. This second route may supplement this pathway. All membrane-localized enzymes are coloured dark green in the image. First, dihydroxyacetone phosphate (or glycerone phosphate) from glycolysis is used by the cytosolic enzyme glycerol-3-phosphate dehydrogenase [NAD(+)] to synthesize sn-glycerol 3-phosphate. Second, the mitochondrial outer membrane enzyme glycerol-3-phosphate acyltransferase esterifies an acyl-group to the sn-1 position of sn-glycerol 3-phosphate to form 1-acyl-sn-glycerol 3-phosphate (lysophosphatidic acid or LPA). Third, the enzyme 1-acyl-sn-glycerol-3-phosphate acyltransferase converts LPA into phosphatidic acid (PA or 1,2-diacyl-sn-glycerol 3-phosphate) by esterifying an acyl-group to the sn-2 position of the glycerol backbone. PA is then transferred to the inner mitochondrial membrane to continue cardiolipin synthesis. Fourth, magnesium-dependent phosphatidate cytidylyltransferase catalyzes the conversion of PA into CDP-diacylglycerol. Fifth, CDP-diacylglycerol--glycerol-3-phosphate 3-phosphatidyltransferase synthesizes phosphatidylglycerophosphate (PGP). Sixth, phosphatidylglycerophosphatase and protein-tyrosine phosphatase dephosphorylates PGP to form phosphatidylglycerol (PG). Last, cardiolipin synthase catalyzes the synthesis of cardiolipin by transferring a phosphatidyl group from a second CDP-diacylglycerol to PG. It requires a divalent metal cation cofactor.

## References
PMID 3027100, PMID 3755721, PMID 3015943, PMID 1721057, PMID 16682971, PMID 16141072